Histidine metabolism in Faecalitalea cylindroides T2-87
Subsystem of 717960.3 (emmamglass/PATHGENN), a genome-scale metabolic model of Faecalitalea cylindroides T2-87. It holds 6 reactions and 13 genes.
The model file names no subsystems; reactions are grouped by the subsystem or pathway that their identifiers have in BiGG, VMH, KEGG or MetaCyc, so a group may be only a fragment of its pathway.
Identifiers like euc:EC1_06830 are KEGG genes, often of other species, which seem to stand in for this genome's matching genes.

1. HISTIDPHOS-RXN (rxn30698_c), EC 3.1.3.15
   L-histidinol-phosphate + H2O -> Phosphate + L-Histidinol  (cytosol)
   Genes: euc:EC1_06830 or euc:EC1_15900 or euc:EC1_07820 or euc:EC1_05340 or tsu:Tresu_2417 or bkw:BkAM31D_10125

2. Histidinol dehydrogenase (rxn19896_c), EC 1.1.1.23
   NAD + L-Histidinol <-> NADH + H+ + L-Histidinal  (cytosol)
   Genes: ciu:G4D55_05755

3. Histidinal dehydrogenase (rxn19892_c), EC 1.1.1.23
   L-Histidinal + H2O + NAD <-> L-Histidine + NADH + 2 H+  (cytosol)
   Genes: ciu:G4D55_05755

4. 4-imidazolone-5-propanoate amidohydrolase (rxn01642_c), EC 3.5.2.7
   4-Imidazolone-5-propanoate + H2O -> N-Formimino-L-glutamate  (cytosol)
   Genes: vne:CFK40_14740 or tbm:BK010_00790

5. Phosphoribosyladenosine Triphosphate:Pyrophosphate Phosphoribosyltransferase (rxn19213_c), EC 2.4.2.17
   ATP + PRPP -> Phosphoribosyl-ATP + PPi + H+  (cytosol)
   Genes: euc:EC1_14250 or euc:EC1_14230 or erb:A4V01_07235

6. Imidazole acetaldehyde:NAD+ oxidoreductase (rxn32516_c), EC 1.2.1.3
   Imidazole acetaldehyde + H2O + NAD <-> 4-Imidazoleacetate + NADH + 2 H+  (cytosol)
   Genes: euc:EC1_04020